Citric acid cycle in Cryptobacterium curtum DSM 15641
Subsystem of AGORA 1.03 Cryptobacterium curtum DSM 15641, a genome-scale metabolic model of Cryptobacterium curtum DSM 15641. It holds 14 reactions and 18 genes.

1. Aconitase, EC 4.2.1.3
   Citrate <-> Isocitrate  (cytosol)
   Genes: 469378.4.peg.1333

2. aconitase (half-reaction B, Isocitrate hydro-lyase), EC 4.2.1.3
   cis-Aconitate + H2O <-> Isocitrate  (cytosol)
   Genes: g.1643.peg.355 and unknown gene

3. isocitrate dehydrogenase NAD, EC 1.1.1.286, 1.1.1.41
   Isocitrate + NAD+ <-> 2-Oxoglutarate + CO2 + NADH  (cytosol)
   Genes: 469378.4.peg.1332

4. 2-oxoglutarate synthase (rev)
   CO2 + Reduced ferredoxin + Succinyl-CoA <-> 2-Oxoglutarate + CoA + Oxidized ferredoxin + H+  (cytosol)
   Genes: 469378.4.peg.468 or 469378.4.peg.469 or 469378.4.peg.470

5. aconitase (half-reaction A, Citrate hydro-lyase), EC 4.2.1.3
   Citrate <-> cis-Aconitate + H2O  (cytosol)
   Genes: g.1643.peg.355 and unknown gene

6. Oxaloacetate synthase, reversible
   Citrate + CoA + H+ <-> Acetyl-CoA + H2O + Oxaloacetate  (cytosol)
   Genes: 469378.4.peg.946

7. ITP oxaloacetate carboxy lyase adding ITP phosphoenolpyruvate forming, irreversible
   ITP(3-) + Oxaloacetate -> CO2 + IDP(3-) + Phosphoenolpyruvate  (cytosol)
   Genes: g.1643.peg.212

8. succinate dehyrdogenase
   FADH2 + Ubiquinone-8 <-> FAD + Ubiquinol-8  (cytosol)
   Genes: g.1643.peg.988 and g.1643.peg.29

9. fumarate reductase
   Fumarate + Menaquinol 8 -> Menaquinone 8 + Succinate  (cytosol)
   Genes: 469378.4.peg.310 and 469378.4.peg.311

10. succinate dehydrogenase (irreversible) (menaquinone8)
   Menaquinone 8 + Succinate -> Fumarate + Menaquinol 8  (cytosol)
   Genes: 469378.4.peg.310 and 469378.4.peg.311

11. fumarate reductase, EC 1.3.99.1
   2-Demethylmenaquinol 8 + Fumarate -> 2-Demethylmenaquinone 8 + Succinate  (cytosol)
   Genes: 469378.4.peg.310 and 469378.4.peg.311

12. succinate dehydrogenase, EC 1.3.5.1
   FAD + Succinate <-> FADH2 + Fumarate  (cytosol)
   Genes: (unknown gene and g.1643.peg.29 and g.1643.peg.988) or (g.1643.peg.505 or g.1643.peg.1026 or g.1643.peg.73 or g.1643.peg.426 or g.1643.peg.24 or g.1643.peg.859)

13. fumarate reductase
   Fumarate + Ubiquinol-8 -> Ubiquinone-8 + Succinate  (cytosol)

14. succinate dehydrogenase (irreversible)
   Ubiquinone-8 + Succinate -> Fumarate + Ubiquinol-8  (cytosol)
   Genes: 469378.4.peg.310 and 469378.4.peg.311